SRR9275428.asm1 (Gibbons-Lab/2021_microbiome_course_data): Transport of unknown mechanism
Organism: an organism or community that the file does not name
6 reactions.
The model file names no subsystems; reactions are grouped by the subsystem or pathway that their identifiers have in BiGG, VMH, KEGG or MetaCyc, so a group may be only a fragment of its pathway.

1. Acetamide transport, extracellular (ADtr)
   Acetamide [extracellular space] → Acetamide [cytosol]

2. Release of biotin across the basolatral membrane (BTNTe)
   Biotin [cytosol] ⇌ Biotin [extracellular space]

3. DHPt
   4,5-dihydroxy-2,3-pentanedione [cytosol] → 4,5-dihydroxy-2,3-pentanedione [extracellular space]

4. IBTOLt
   Isobutanol [cytosol] → Isobutanol [extracellular space]

5. Thiamine transprot (passive - red blood cell) (THMtrbc)
   Thiamin [extracellular space] ⇌ Thiamin [cytosol]

6. TMAMt
   Trimethylamine [extracellular space] ⇌ Trimethylamine [cytosol]